Transport, Outer Membrane Porin in an organism or community that the file does not name
Subsystem of 997 (emmaatlls/git_repository_emma), a genome-scale metabolic model of an organism or community that the file does not name. It holds 132 reactions and 13 genes.
The model file names no subsystems; reactions are grouped by the subsystem or pathway that their identifiers have in BiGG, VMH, KEGG or MetaCyc, so a group may be only a fragment of its pathway.

reaction | equation | compartment | EC | gene rule | PMID
Cisaconitat transport via diffusion extracellular to periplasm | Cis-Aconitate [extracellular space] ⇌ Cis-Aconitate [periplasm] | several | - | HOBPFJ_00200 or HOBPFJ_03536 | -
Acetate transport via diffusion (extracellular to periplasm) | Acetate [extracellular space] ⇌ Acetate [periplasm] | several | - | HOBPFJ_00184 or HOBPFJ_02338 | -
D-alanyl-D-alanine (DalaDala) transport via diffusion (extracellular to periplasm) | D-Alanyl-D-alanine [extracellular space] ⇌ D-Alanyl-D-alanine [periplasm] | several | - | HOBPFJ_04626 | -
L-arginine transport via diffusion (extracellular to periplasm) | L-Arginine [extracellular space] ⇌ L-Arginine [periplasm] | several | - | HOBPFJ_02571 | -
Butanesulfonate transport via diffusion (extracellular to periplasm) | Butanesulfonate [extracellular space] ⇌ Butanesulfonate [periplasm] | several | - | HOBPFJ_00184 or HOBPFJ_01421 or HOBPFJ_02338 | -
Butyrate transport via diffusion (extracellular to periplasm) | Butyrate (n-C4:0) [extracellular space] ⇌ Butyrate (n-C4:0) [periplasm] | several | - | HOBPFJ_00184 or HOBPFJ_02338 | -
Calcium (Ca+2) transport via diffusion (extracellular to periplasm) | Calcium [extracellular space] ⇌ Calcium [periplasm] | several | 3.6.3.8 | HOBPFJ_00184 or HOBPFJ_02338 | -
Cadmium (Cd+2) transport via diffusion (extracellular to periplasm) | Cadmium [extracellular space] ⇌ Cadmium [periplasm] | several | - | HOBPFJ_00184 or HOBPFJ_02338 | -
L-Cysteinylglycine transport via diffusion (extracellular to periplasm) | Cys Gly [extracellular space] ⇌ Cys Gly [periplasm] | several | - | HOBPFJ_04626 | -
Citrate transport via diffusion (extracellular to periplasm) | Citrate [extracellular space] ⇌ Citrate [periplasm] | several | - | HOBPFJ_00200 or HOBPFJ_03536 | -
Chloride (Cl-1) transport via diffusion (extracellular to periplasm) | Chloride [extracellular space] ⇌ Chloride [periplasm] | several | - | HOBPFJ_00184 or HOBPFJ_02338 | -
CO2 transport via diffusion (extracellular to periplasm) | CO2 [extracellular space] ⇌ CO2 [periplasm] | several | - | HOBPFJ_00184 or HOBPFJ_02338 (can also be spontaneous) | -
Cobalt (Co+2) transport via diffusion (extracellular to periplasm) | Co2+ [extracellular space] ⇌ Co2+ [periplasm] | several | - | HOBPFJ_00184 or HOBPFJ_02338 | -
Copper (Cu+2) transport via diffusion (extracellular to periplasm) | Copper [extracellular space] ⇌ Copper [periplasm] | several | - | HOBPFJ_00184 or HOBPFJ_02338 | -
Decanoate transport via diffusion (extracellular to periplasm) | Decanoate (n-C10:0) [extracellular space] ⇌ Decanoate (n-C10:0) [periplasm] | several | - | HOBPFJ_02129 | -
Ethanesulfonate transport via diffusion (extracellular to periplasm) | Ethanesulfonate [extracellular space] ⇌ Ethanesulfonate [periplasm] | several | - | HOBPFJ_00184 or HOBPFJ_01421 or HOBPFJ_02338 | -
Ethanol transport via diffusion (extracellular to periplasm) | Ethanol [extracellular space] ⇌ Ethanol [periplasm] | several | - | HOBPFJ_00184 or HOBPFJ_02338 | -
Iron (II) transport via diffusion (extracellular to periplasm) | Fe2+ [extracellular space] ⇌ Fe2+ [periplasm] | several | - | HOBPFJ_00184 or HOBPFJ_02338 or HOBPFJ_04522 | -
Iron (III) transport via diffusion (extracellular to periplasm) | Iron (Fe3+) [extracellular space] ⇌ Iron (Fe3+) [periplasm] | several | - | HOBPFJ_00184 or HOBPFJ_02338 | -
Formate transport via diffusion (extracellular to periplasm) | Formate [extracellular space] ⇌ Formate [periplasm] | several | - | HOBPFJ_00184 or HOBPFJ_02338 | -
D-fructose transport via diffusion (extracellular to periplasm) | D-Fructose [extracellular space] ⇌ D-Fructose [periplasm] | several | - | HOBPFJ_02499 | -
D-galacturonate transport via diffusion (extracellular to periplasm) | D-Galacturonate [extracellular space] ⇌ D-Galacturonate [periplasm] | several | - | HOBPFJ_00184 or HOBPFJ_00326 or HOBPFJ_02338 | -
D-gluconate transport via diffusion (extracellular to periplasm) | D-Gluconate [extracellular space] ⇌ D-Gluconate [periplasm] | several | - | HOBPFJ_00326 | -
D-glucuronat transport via diffusion (extracellular to periplasm) | D-Glucuronate [extracellular space] ⇌ D-Glucuronate [periplasm] | several | - | HOBPFJ_00184 or HOBPFJ_00326 or HOBPFJ_02338 | -
Glucose transport via diffusion (extracellular to periplasm) | D-Glucose [extracellular space] ⇌ D-Glucose [periplasm] | several | - | HOBPFJ_02499 | -
L-glutamine transport via diffusion (extracellular to periplasm) | L-Glutamine [extracellular space] ⇌ L-Glutamine [periplasm] | several | - | HOBPFJ_04626 | -
L-glutamate transport via diffusion (extracellular to periplasm) | L-Glutamate [extracellular space] ⇌ L-Glutamate [periplasm] | several | - | HOBPFJ_04626 | -
Glycerol transport via diffusion (extracellular to periplasm) | Glycerol [extracellular space] ⇌ Glycerol [periplasm] | several | - | HOBPFJ_00184 or HOBPFJ_02338 or HOBPFJ_02499 | -
Glycine transport via diffusion (extracellular to periplasm) | Glycine [extracellular space] ⇌ Glycine [periplasm] | several | - | HOBPFJ_04626 | -
Hydrogen peroxide transport via diffusion (external) | Hydrogen peroxide [extracellular space] ⇌ Hydrogen peroxide [periplasm] | several | - | none (spontaneous) | -
H2O transport via diffusion (extracellular to periplasm) | H2O [extracellular space] ⇌ H2O [periplasm] | several | - | HOBPFJ_00184 or HOBPFJ_02338 or HOBPFJ_02859 or HOBPFJ_04936 (can also be spontaneous) | -
Hydrogen transport via diffusion (extracellular to periplasm) | Hydrogen [extracellular space] ⇌ Hydrogen [periplasm] | several | - | HOBPFJ_00184 or HOBPFJ_02338 | -
Hexanoate transport via diffusion (extracellular to periplasm) | Hexanoate (n-C6:0) [extracellular space] ⇌ Hexanoate (n-C6:0) [periplasm] | several | - | HOBPFJ_02129 | -
Hypoxanthine transport via diffusion (extracellular to periplasm) | Hypoxanthine [extracellular space] ⇌ Hypoxanthine [periplasm] | several | - | HOBPFJ_00184 or HOBPFJ_02338 | -
Proton transport via diffusion (extracellular to periplasm) | H+ [extracellular space] ⇌ H+ [periplasm] | several | - | HOBPFJ_00184 or HOBPFJ_02338 | -
Citrate transport via diffusion extracellular to periplasm | Isocitrate [extracellular space] ⇌ Isocitrate [periplasm] | several | - | HOBPFJ_00200 or HOBPFJ_03536 | -
L-isoleucine transport via diffusion (extracellular to periplasm) | L-Isoleucine [extracellular space] ⇌ L-Isoleucine [periplasm] | several | - | HOBPFJ_00184 or HOBPFJ_02338 | -
Isethionate transport via diffusion (extracellular to periplasm) | Isethionic acid [extracellular space] ⇌ Isethionic acid [periplasm] | several | - | HOBPFJ_00184 or HOBPFJ_01421 or HOBPFJ_02338 | -
Potassium transport via diffusion (extracellular to periplasm) | Potassium [extracellular space] ⇌ Potassium [periplasm] | several | - | HOBPFJ_00184 or HOBPFJ_02338 | -
L-alanyl-L-glutamate transport via diffusion (extracellular to periplasm) | L-alanine-L-glutamate [extracellular space] ⇌ L-alanine-L-glutamate [periplasm] | several | - | HOBPFJ_04626 | -
L-leucine transport via diffusion (extracellular to periplasm) | L-Leucine [extracellular space] ⇌ L-Leucine [periplasm] | several | - | HOBPFJ_00184 or HOBPFJ_02338 | -
L-lysine transport via diffusion (extracellular to periplasm) | L-Lysine [extracellular space] ⇌ L-Lysine [periplasm] | several | - | HOBPFJ_00184 or HOBPFJ_02338 or HOBPFJ_02571 | -
Methanol transport via diffusion (extracellular to periplasm) | Methanol [extracellular space] ⇌ Methanol [periplasm] | several | - | HOBPFJ_00184 or HOBPFJ_02338 (can also be spontaneous) | -
Magnesium (Mg+2) transport via diffusion (extracellular to periplasm) | Magnesium [extracellular space] ⇌ Magnesium [periplasm] | several | - | HOBPFJ_00184 or HOBPFJ_02338 | -
Manganese (Mn+2) transport via diffusion (extracellular to periplasm) | Manganese [extracellular space] ⇌ Manganese [periplasm] | several | - | HOBPFJ_00184 or HOBPFJ_02338 | -
Molybdate transport via diffusion (extracellular to periplasm) | Molybdate [extracellular space] ⇌ Molybdate [periplasm] | several | - | HOBPFJ_00184 or HOBPFJ_02338 | -
Methanesulfonate transport via diffusion (extracellular to periplasm) | Methanesulfonate [extracellular space] ⇌ Methanesulfonate [periplasm] | several | - | HOBPFJ_00184 or HOBPFJ_01421 or HOBPFJ_02338 | -
Sodium transport via diffusion (extracellular to periplasm) | Sodium [extracellular space] ⇌ Sodium [periplasm] | several | - | HOBPFJ_00184 or HOBPFJ_02338 | -
Ammonia transport via diffusion (extracellular to periplasm) | Ammonium [extracellular space] ⇌ Ammonium [periplasm] | several | - | HOBPFJ_00184 or HOBPFJ_02338 (can also be spontaneous) | -
Nickel transport via diffusion (extracellular to periplasm) | Nickel [extracellular space] ⇌ Nickel [periplasm] | several | - | HOBPFJ_00184 or HOBPFJ_02338 | -
Nitrite transport via diffusion (extracellular to periplasm) | Nitrite [extracellular space] ⇌ Nitrite [periplasm] | several | - | HOBPFJ_00184 or HOBPFJ_02338 | -
Nitrate transport via diffusion (extracellular to periplasm) | Nitrate [extracellular space] ⇌ Nitrate [periplasm] | several | - | HOBPFJ_00184 or HOBPFJ_02338 | -
Oxygen transport via diffusion (extracellular to periplasm) | O2 [extracellular space] ⇌ O2 [periplasm] | several | - | none (spontaneous) | -
Octanoate transport via diffusion (extracellular to periplasm) | Octanoate (n-C8:0) [extracellular space] ⇌ Octanoate (n-C8:0) [periplasm] | several | - | HOBPFJ_02129 | -
Phosphate transport via diffusion (extracellular to periplasm) | Phosphate [extracellular space] ⇌ Phosphate [periplasm] | several | - | HOBPFJ_00184 or HOBPFJ_02338 | -
Propionate transport via diffusion | Propionate (n-C3:0) [extracellular space] ⇌ Propionate (n-C3:0) [periplasm] | several | - | HOBPFJ_00184 or HOBPFJ_02338 | -
L-Prolinylglycine transport via diffusion (extracellular to periplasm) | L-Prolinylglycine [extracellular space] ⇌ L-Prolinylglycine [periplasm] | several | - | HOBPFJ_04626 | -
Pyruvate transport via diffusion (extracellular to periplasm) | Pyruvate [extracellular space] ⇌ Pyruvate [periplasm] | several | - | HOBPFJ_00184 or HOBPFJ_02338 | -
Sulfite transport via diffusion (extracellular to periplasm) | Sulfite [extracellular space] ⇌ Sulfite [periplasm] | several | - | HOBPFJ_00184 or HOBPFJ_02338 | -
Sulfate transport via diffusion (extracellular to periplasm) | Sulfate [extracellular space] ⇌ Sulfate [periplasm] | several | - | HOBPFJ_00184 or HOBPFJ_02338 | -
Sulfoaceate transport via diffusion (extracellular to periplasm) | Sulfoacetate [extracellular space] ⇌ Sulfoacetate [periplasm] | several | - | HOBPFJ_00184 or HOBPFJ_01421 or HOBPFJ_02338 | -
Taurine transport via diffusion (extracellular to periplasm) | Taurine [extracellular space] ⇌ Taurine [periplasm] | several | - | HOBPFJ_00184 or HOBPFJ_01421 or HOBPFJ_02338 | -
Thiosulfate transport via diffusion (extracellular to periplasm) | Thiosulfate [extracellular space] ⇌ Thiosulfate [periplasm] | several | - | HOBPFJ_00184 or HOBPFJ_02338 | -
L-valine transport via diffusion (extracellular to periplasm) | L-Valine [extracellular space] ⇌ L-Valine [periplasm] | several | - | HOBPFJ_00184 or HOBPFJ_02338 | -
Zinc (Zn+2) transport via diffusion (extracellular to periplasm) | Zinc [extracellular space] ⇌ Zinc [periplasm] | several | - | HOBPFJ_00184 or HOBPFJ_02338 | -
Boundary reactions, extracellular space, both ways: L-alanine-D-glutamate-meso-2,6-diaminoheptanedioate-D-alanine; 4 Hydroxyphenylacetic acid C8H8O3; 4-Aminobutanoate; Acetoacetate; N-Acetyl-D-glucosamine; Adenine; 2-Aminoethylphosphonate; Agmatine; 2-Oxoglutarate; Allantoin; L-Asparagine; Arsenite; Beta-Alanine; Choline; Cellobiose; Chloramphenicol; L-Carnitine; Hydrogen cyanide; Doxorubicin; D-Lactate; Ethanolamine; Formamide; Fusidic acid; Sn-Glycero-3-phosphocholine; Sn-Glycero-3-phospho-1-inositol; D-Galactonate; D-Galactarate; D-Galactose; D-Glucarate; Glycerol 2-phosphate; Glycerol 3-phosphate; (R)-Glycerate; Glycolate; Guanosine; Reduced glutathione; 3-hydroxycinnamic acid; Mercury charged 2; L-Histidine; L-Homoserine; 3-(3-hydroxy-phenyl)propionate; Indole; L-Lactate; D-Mannose; Melibiose; L-Methionine; Nicotinate; NMN; Oxaloacetate; Orotate; Phenylacetaldehyde; Phenethylamine; L-Phenylalanine; (R)-Pantothenate; Propanal; L-Proline; Putrescine; D-Ribose; Selenate; L-Serine; Sucrose; Thiocyanate; Trehalose; L-Tryptophan; Tetracycline; L-Tyrosine; Uracil; D-Xylose.

Genes: HOBPFJ_00200, HOBPFJ_03536, HOBPFJ_00184, HOBPFJ_02338, HOBPFJ_04626, HOBPFJ_02571, HOBPFJ_01421, HOBPFJ_02129, HOBPFJ_04522, HOBPFJ_02499, HOBPFJ_00326, HOBPFJ_02859, HOBPFJ_04936